bin.2 (chinnyy/Gapseq_sponge_MAGs): D-xylose degradation II
Organism: an organism or community that the file does not name
3 reactions and 1 gene.
The model file names no subsystems; reactions are grouped by the subsystem or pathway that their identifiers have in BiGG, VMH, KEGG or MetaCyc, so a group may be only a fragment of its pathway.

- NADP + Xylitol ⇌ H+ + NADPH + Xylose in the cytosol. Xylitol:NADP+ oxidoreductase (EC 1.1.1.21, 1.1.1.139), encoded by contig_16_1690767_1690066. KEGG R01431; MetaNetX MNXR105261.
- NADP + Xylitol ⇌ H+ + NADPH + alpha-D-Xylose in the cytosol. xylitol:NADP+ oxidoreductase (EC 1.1.1.21, 1.1.1.139), encoded by contig_16_1690767_1690066.
- NADP + Xylitol ⇌ H+ + NADPH + beta-D-Xylose in the cytosol. xylitol:NADP+ oxidoreductase (EC 1.1.1.21, 1.1.1.139), encoded by contig_16_1690767_1690066.